Phenylobacterium-zucineum (paromita98/RECONSTRUCTION-OF-GENOME-SCALE-METABOLIC-MODEL): 8-amino-7-oxononanoate biosynthesis IV
Organism: Phenylobacterium zucineum
40 reactions and 17 genes.

1. 6-Carboxyhexanoyl-CoA:L-alanine C-carboxyhexanoyltransferase (decarboxylating), EC 2.3.1.47
   H+ + L-Alanine + Pimeloyl-CoA -> CO2 + CoA + 8-Amino-7-oxononanoate  (cytosol)
   Genes: NC_011144_1_1882499_1881291 or NC_011144_1_2697220_2698338 or NC_011144_1_3208271_3207063
   KEGG R03210; MetaNetX MNXR95854

2. Dodecanoyl-[acyl-carrier protein]:malonyl-CoA C-acyltransferase(decarboxylating, oxoacyl- and enoyl-reducing), EC 2.3.1.86
   H+ + NADH + (2E)-Dodecenoyl-[acp] -> NAD + Dodecanoyl-ACP  (cytosol)
   Genes: NC_011144_1_1326487_1327887 or NC_011144_1_1526138_1527742 or NC_011144_1_2136896_2138434 or NC_011144_1_2306868_2308439 or NC_011144_1_23624_22857 or NC_011144_1_2389174_2390700 or NC_011144_1_2878991_2877495 or NC_011144_1_2881995_2880433 or NC_011144_1_3138353_3136779 or NC_011144_1_3489479_3490900 or NC_011144_1_3738703_3737072 or NC_011144_1_726438_727973
   KEGG R04724; MetaNetX MNXR109080

3. (3R)-3-Hydroxybutanoyl-[acyl-carrier-protein] hydro-lyase, EC 4.2.1.59, 4.2.1.58, 4.2.1.60, 4.2.1.61
   (R)-3-Hydroxybutanoyl-[acyl-carrier protein] -> H2O + But-2-enoyl-[acyl-carrier protein]  (cytosol)
   Genes: NC_011144_1_25713_25213
   KEGG R04428; MetaNetX MNXR94886

4. Butyryl-[acyl-carrier protein]:malonyl-CoA C-acyltransferase(decarboxylating, oxoacyl- and enoyl-reducing), EC 2.3.1.86
   H+ + NADH + But-2-enoyl-[acyl-carrier protein] -> NAD + Butyryl-ACP  (cytosol)
   Genes: NC_011144_1_1326487_1327887 or NC_011144_1_1526138_1527742 or NC_011144_1_2136896_2138434 or NC_011144_1_2306868_2308439 or NC_011144_1_23624_22857 or NC_011144_1_2389174_2390700 or NC_011144_1_2878991_2877495 or NC_011144_1_2881995_2880433 or NC_011144_1_3138353_3136779 or NC_011144_1_3489479_3490900 or NC_011144_1_3738703_3737072 or NC_011144_1_726438_727973
   KEGG R04429; MetaNetX MNXR108883

5. 3-hydroxyacyl-[acyl-carrier-protein] dehydratase (n-C4:0), EC 4.2.1.59, 4.2.1.58, 4.2.1.60, 4.2.1.61
   (R)-3-Hydroxyacyl-[acyl-carrier protein] <-> H2O + But-2-enoyl-[acyl-carrier protein]  (cytosol)
   Genes: NC_011144_1_25713_25213

6. (3R)-3-Hydroxybutanoyl-[acyl-carrier-protein] hydro-lyase, EC 2.3.1.86
   D-3-Hydroxyhexanoyl-[acp] <-> H2O + (2E)-Hexenoyl-[acp]  (cytosol)
   Genes: NC_011144_1_1326487_1327887 or NC_011144_1_1526138_1527742 or NC_011144_1_2136896_2138434 or NC_011144_1_2306868_2308439 or NC_011144_1_2389174_2390700 or NC_011144_1_25713_25213 or NC_011144_1_2878991_2877495 or NC_011144_1_2881995_2880433 or NC_011144_1_3138353_3136779 or NC_011144_1_3489479_3490900 or NC_011144_1_3738703_3737072 or NC_011144_1_726438_727973
   KEGG R04954; MetaNetX MNXR94887

7. Hexanoyl-[acyl-carrier protein]:malonyl-CoA C-acyltransferase(decarboxylating, oxoacyl- and enoyl-reducing), EC 2.3.1.86
   H+ + NADH + (2E)-Hexenoyl-[acp] -> NAD + Hexanoyl-ACP  (cytosol)
   Genes: NC_011144_1_1326487_1327887 or NC_011144_1_1526138_1527742 or NC_011144_1_2136896_2138434 or NC_011144_1_2306868_2308439 or NC_011144_1_23624_22857 or NC_011144_1_2389174_2390700 or NC_011144_1_2878991_2877495 or NC_011144_1_2881995_2880433 or NC_011144_1_3138353_3136779 or NC_011144_1_3489479_3490900 or NC_011144_1_3738703_3737072 or NC_011144_1_726438_727973
   KEGG R04955; MetaNetX MNXR109246

8. (3R)-3-Hydroxypalmitoyl-[acyl-carrier-protein] hydro-lyase, EC 2.3.1.86
   R-3-hydroxypalmitoyl-acyl-carrierprotein- <-> H2O + (2E)-Hexadecenoyl-[acp]  (cytosol)
   Genes: NC_011144_1_1326487_1327887 or NC_011144_1_1526138_1527742 or NC_011144_1_2136896_2138434 or NC_011144_1_2306868_2308439 or NC_011144_1_2389174_2390700 or NC_011144_1_25713_25213 or NC_011144_1_2878991_2877495 or NC_011144_1_2881995_2880433 or NC_011144_1_3138353_3136779 or NC_011144_1_3489479_3490900 or NC_011144_1_3738703_3737072 or NC_011144_1_726438_727973
   KEGG R04544; MetaNetX MNXR94881

9. Hexadecanoyl-[acyl-carrier protein]:malonyl-CoA C-acyltransferase(decarboxylating, oxoacyl- and enoyl-reducing), EC 2.3.1.86
   H+ + NADH + (2E)-Hexadecenoyl-[acp] -> NAD + hexadecanoyl-acp  (cytosol)
   Genes: NC_011144_1_1326487_1327887 or NC_011144_1_1526138_1527742 or NC_011144_1_2136896_2138434 or NC_011144_1_2306868_2308439 or NC_011144_1_23624_22857 or NC_011144_1_2389174_2390700 or NC_011144_1_2878991_2877495 or NC_011144_1_2881995_2880433 or NC_011144_1_3138353_3136779 or NC_011144_1_3489479_3490900 or NC_011144_1_3738703_3737072 or NC_011144_1_726438_727973
   KEGG R04969; MetaNetX MNXR109258

10. trans hexadecenoyl-[acp] reductase, EC 1.3.1.9
   H+ + NADH + (2E)-Hexadecenoyl-[acp] -> NAD + Palmitoyl-ACP  (cytosol)
   Genes: NC_011144_1_23624_22857

11. (3R)-3-Hydroxybutanoyl-[acyl-carrier-protein] hydro-lyase, EC 2.3.1.86
   (R)-3-Hydroxyoctanoyl-[acyl-carrier protein] -> H2O + (2E)-Octenoyl-[acp]  (cytosol)
   Genes: NC_011144_1_1326487_1327887 or NC_011144_1_1526138_1527742 or NC_011144_1_2136896_2138434 or NC_011144_1_2306868_2308439 or NC_011144_1_2389174_2390700 or NC_011144_1_25713_25213 or NC_011144_1_2878991_2877495 or NC_011144_1_2881995_2880433 or NC_011144_1_3138353_3136779 or NC_011144_1_3489479_3490900 or NC_011144_1_3738703_3737072 or NC_011144_1_726438_727973
   KEGG R04537; MetaNetX MNXR94888

12. Octanoyl-[acyl-carrier protein]:malonyl-CoA C-acyltransferase(decarboxylating, oxoacyl- and enoyl-reducing), EC 2.3.1.86
   H+ + NADH + (2E)-Octenoyl-[acp] -> NAD + Octanoyl-ACP  (cytosol)
   Genes: NC_011144_1_1326487_1327887 or NC_011144_1_1526138_1527742 or NC_011144_1_2136896_2138434 or NC_011144_1_2306868_2308439 or NC_011144_1_23624_22857 or NC_011144_1_2389174_2390700 or NC_011144_1_2878991_2877495 or NC_011144_1_2881995_2880433 or NC_011144_1_3138353_3136779 or NC_011144_1_3489479_3490900 or NC_011144_1_3738703_3737072 or NC_011144_1_726438_727973
   KEGG R04958; MetaNetX MNXR109249

13. (3R)-3-Hydroxypalmitoyl-[acyl-carrier-protein] hydro-lyase, EC 2.3.1.86
   HMA <-> H2O + (2E)-Tetradecenoyl-[acp]  (cytosol)
   Genes: NC_011144_1_1326487_1327887 or NC_011144_1_1526138_1527742 or NC_011144_1_2136896_2138434 or NC_011144_1_2306868_2308439 or NC_011144_1_2389174_2390700 or NC_011144_1_25713_25213 or NC_011144_1_2878991_2877495 or NC_011144_1_2881995_2880433 or NC_011144_1_3138353_3136779 or NC_011144_1_3489479_3490900 or NC_011144_1_3738703_3737072 or NC_011144_1_726438_727973
   KEGG R04568; MetaNetX MNXR94879

14. Tetradecanoyl-[acyl-carrier protein]:malonyl-CoA C-acyltransferase(decarboxylating, oxoacyl- and enoyl-reducing), EC 2.3.1.86
   H+ + NADH + (2E)-Tetradecenoyl-[acp] -> NAD + Myristoyl-ACP  (cytosol)
   Genes: NC_011144_1_1326487_1327887 or NC_011144_1_1526138_1527742 or NC_011144_1_2136896_2138434 or NC_011144_1_2306868_2308439 or NC_011144_1_23624_22857 or NC_011144_1_2389174_2390700 or NC_011144_1_2878991_2877495 or NC_011144_1_2881995_2880433 or NC_011144_1_3138353_3136779 or NC_011144_1_3489479_3490900 or NC_011144_1_3738703_3737072 or NC_011144_1_726438_727973
   KEGG R04966; MetaNetX MNXR109255

15. (3R)-3-Hydroxypalmitoyl-[acyl-carrier-protein]:NADP+ oxidoreductase, EC 2.3.1.86
   NADP + R-3-hydroxypalmitoyl-acyl-carrierprotein- <-> H+ + NADPH + 3-oxohexadecanoyl-acp  (cytosol)
   Genes: NC_011144_1_1326487_1327887 or NC_011144_1_1526138_1527742 or NC_011144_1_1759508_1760245 or NC_011144_1_2136896_2138434 or NC_011144_1_2306868_2308439 or NC_011144_1_2389174_2390700 or NC_011144_1_2878991_2877495 or NC_011144_1_2881995_2880433 or NC_011144_1_3138353_3136779 or NC_011144_1_3489479_3490900 or NC_011144_1_3738703_3737072 or NC_011144_1_726438_727973
   KEGG R04543; MetaNetX MNXR94946

16. (3R)-3-Hydroxyhexanoyl-[acyl-carrier-protein]:NADP+ oxidoreductase, EC 2.3.1.86
   NADP + D-3-Hydroxyhexanoyl-[acp] <-> H+ + NADPH + 3-Oxohexanoyl-[acp]  (cytosol)
   Genes: NC_011144_1_1326487_1327887 or NC_011144_1_1526138_1527742 or NC_011144_1_1759508_1760245 or NC_011144_1_2136896_2138434 or NC_011144_1_2306868_2308439 or NC_011144_1_2389174_2390700 or NC_011144_1_2878991_2877495 or NC_011144_1_2881995_2880433 or NC_011144_1_3138353_3136779 or NC_011144_1_3489479_3490900 or NC_011144_1_3738703_3737072 or NC_011144_1_726438_727973
   KEGG R04953; MetaNetX MNXR94952

17. (3R)-3-Hydroxydecanoyl-[acyl-carrier-protein]:NADP+ oxidoreductase, EC 2.3.1.86
   H+ + NADPH + 3-oxodecanoyl-acp -> NADP + (R)-3-Hydroxydecanoyl-[acyl-carrier protein]  (cytosol)
   Genes: NC_011144_1_1326487_1327887 or NC_011144_1_1526138_1527742 or NC_011144_1_1759508_1760245 or NC_011144_1_2136896_2138434 or NC_011144_1_2306868_2308439 or NC_011144_1_2389174_2390700 or NC_011144_1_2878991_2877495 or NC_011144_1_2881995_2880433 or NC_011144_1_3138353_3136779 or NC_011144_1_3489479_3490900 or NC_011144_1_3738703_3737072 or NC_011144_1_726438_727973
   KEGG R04534; MetaNetX MNXR94941

18. (3R)-3-Hydroxybutanoyl-[acyl-carrier-protein] hydro-lyase, EC 2.3.1.86
   (R)-3-Hydroxydecanoyl-[acyl-carrier protein] <-> H2O + (2E)-Decenoyl-[acp]  (cytosol)
   Genes: NC_011144_1_1326487_1327887 or NC_011144_1_1526138_1527742 or NC_011144_1_2136896_2138434 or NC_011144_1_2306868_2308439 or NC_011144_1_2389174_2390700 or NC_011144_1_25713_25213 or NC_011144_1_2878991_2877495 or NC_011144_1_2881995_2880433 or NC_011144_1_3138353_3136779 or NC_011144_1_3489479_3490900 or NC_011144_1_3738703_3737072 or NC_011144_1_726438_727973
   KEGG R04535; MetaNetX MNXR94876

19. Decanoyl-[acyl-carrier protein]:malonyl-CoA C-acyltransferase(decarboxylating, oxoacyl- and enoyl-reducing), EC 2.3.1.86
   H+ + NADH + (2E)-Decenoyl-[acp] -> NAD + Decanoyl-ACP  (cytosol)
   Genes: NC_011144_1_1326487_1327887 or NC_011144_1_1526138_1527742 or NC_011144_1_2136896_2138434 or NC_011144_1_2306868_2308439 or NC_011144_1_23624_22857 or NC_011144_1_2389174_2390700 or NC_011144_1_2878991_2877495 or NC_011144_1_2881995_2880433 or NC_011144_1_3138353_3136779 or NC_011144_1_3489479_3490900 or NC_011144_1_3738703_3737072 or NC_011144_1_726438_727973
   KEGG R04961; MetaNetX MNXR109252

20. (3R)-3-Hydroxybutanoyl-[acyl-carrier protein]:NADP+ oxidoreductase, EC 2.3.1.86
   NADP + (R)-3-Hydroxybutanoyl-[acyl-carrier protein] <-> H+ + NADPH + Acetoacetyl-ACP  (cytosol)
   Genes: NC_011144_1_1326487_1327887 or NC_011144_1_1526138_1527742 or NC_011144_1_1759508_1760245 or NC_011144_1_2136896_2138434 or NC_011144_1_2306868_2308439 or NC_011144_1_2389174_2390700 or NC_011144_1_2878991_2877495 or NC_011144_1_2881995_2880433 or NC_011144_1_3138353_3136779 or NC_011144_1_3489479_3490900 or NC_011144_1_3738703_3737072 or NC_011144_1_726438_727973
   KEGG R04533; MetaNetX MNXR94951

21. (3R)-3-Hydroxydodecanoyl-[acyl-carrier-protein]:NADP+ oxidoreductase, EC 2.3.1.86
   NADP + D-3-Hydroxydodecanoyl-[acp] <-> H+ + NADPH + 3-oxododecanoyl-acp  (cytosol)
   Genes: NC_011144_1_1326487_1327887 or NC_011144_1_1526138_1527742 or NC_011144_1_1759508_1760245 or NC_011144_1_2136896_2138434 or NC_011144_1_2306868_2308439 or NC_011144_1_2389174_2390700 or NC_011144_1_2878991_2877495 or NC_011144_1_2881995_2880433 or NC_011144_1_3138353_3136779 or NC_011144_1_3489479_3490900 or NC_011144_1_3738703_3737072 or NC_011144_1_726438_727973
   KEGG R04964; MetaNetX MNXR94942

22. (3R)-3-Hydroxyoctanoyl-[acyl-carrier-protein]:NADP+ oxidoreductase, EC 2.3.1.86
   NADP + (R)-3-Hydroxyoctanoyl-[acyl-carrier protein] <-> H+ + NADPH + 3-oxooctanoyl-acp  (cytosol)
   Genes: NC_011144_1_1326487_1327887 or NC_011144_1_1526138_1527742 or NC_011144_1_1759508_1760245 or NC_011144_1_2136896_2138434 or NC_011144_1_2306868_2308439 or NC_011144_1_2389174_2390700 or NC_011144_1_2878991_2877495 or NC_011144_1_2881995_2880433 or NC_011144_1_3138353_3136779 or NC_011144_1_3489479_3490900 or NC_011144_1_3738703_3737072 or NC_011144_1_726438_727973
   KEGG R04536; MetaNetX MNXR94953

23. (3R)-3-Hydroxytetradecanoyl-[acyl-carrier-protein]:NADP+ oxidoreductase, EC 2.3.1.86
   NADP + HMA <-> H+ + NADPH + 3-oxotetradecanoyl-acp  (cytosol)
   Genes: NC_011144_1_1326487_1327887 or NC_011144_1_1526138_1527742 or NC_011144_1_1759508_1760245 or NC_011144_1_2136896_2138434 or NC_011144_1_2306868_2308439 or NC_011144_1_2389174_2390700 or NC_011144_1_2878991_2877495 or NC_011144_1_2881995_2880433 or NC_011144_1_3138353_3136779 or NC_011144_1_3489479_3490900 or NC_011144_1_3738703_3737072 or NC_011144_1_726438_727973
   KEGG R04566; MetaNetX MNXR94944

24. acyl-[acyl-carrier-protein]:NAD+ oxidoreductase, EC 1.3.1.9
   H+ + NADH + trans-2,3-Dehydroacyl-[acyl-carrier protein] -> NAD + Acyl-[acyl-carrier protein]  (cytosol)
   Genes: NC_011144_1_23624_22857
   KEGG R01403; MetaNetX MNXR106970

25. (3R)-3-Hydroxypalmitoyl-[acyl-carrier protein] hydro-lyase, EC 4.2.1.59, 4.2.1.58, 4.2.1.60, 4.2.1.61
   R-3-hydroxypalmitoyl-acyl-carrierprotein- <-> H2O + 2-Hexadecenoyl-[acyl-carrier protein]  (cytosol)
   Genes: NC_011144_1_25713_25213

26. rxn07579, EC 1.3.1.9
   H+ + NADH + (2E)-Octadecenoyl-[acp] -> NAD + Stearoyl-[acyl-carrier protein]  (cytosol)
   Genes: NC_011144_1_23624_22857
   KEGG R07765; MetaNetX MNXR111353

27. 3-oxoacyl-[acyl-carrier-protein] reductase (n-C12:1), EC 1.1.1.100
   H+ + NADPH + 3-oxo-cis-dodec-5-enoyl-[acyl-carrier protein] <-> NADP + (R)-3-hydroxy-cis-dodec-5-enoyl-[acyl-carrier protein]  (cytosol)
   Genes: NC_011144_1_1759508_1760245

28. 3-hydroxyacyl-[acyl-carrier-protein] dehydratase (n-C12:1), EC 4.2.1.59, 4.2.1.58, 4.2.1.60, 4.2.1.61
   (R)-3-hydroxy-cis-dodec-5-enoyl-[acyl-carrier protein] -> H2O + trans-3-cis-5-dodecenoyl-[acyl-carrier protein]  (cytosol)
   Genes: NC_011144_1_25713_25213

29. enoyl-[acyl-carrier-protein] reductase (NADH) (n-C12:1), EC 1.3.1.9
   H+ + NADH + trans-3-cis-5-dodecenoyl-[acyl-carrier protein] <-> NAD + cis-dodec-5-enoyl-[acyl-carrier protein]  (cytosol)
   Genes: NC_011144_1_23624_22857

30. 3-oxoacyl-[acyl-carrier-protein] reductase (n-C14:1), EC 1.1.1.100
   H+ + NADPH + 3-oxo-cis-myristol-7-eoyl-[acyl-carrier protein] <-> NADP + (R)-3-hydroxy-cis-myristol-7-eoyl-[acyl-carrier protein]  (cytosol)
   Genes: NC_011144_1_1759508_1760245

31. 3-hydroxyacyl-[acyl-carrier-protein] dehydratase (n-C14:1), EC 4.2.1.59, 4.2.1.58, 4.2.1.60, 4.2.1.61
   (R)-3-hydroxy-cis-myristol-7-eoyl-[acyl-carrier protein] -> H2O + trans-3-cis-7-myristoleoyl-[acyl-carrier protein]  (cytosol)
   Genes: NC_011144_1_25713_25213

32. enoyl-[acyl-carrier-protein] reductase (NADH) (n-C14:1), EC 1.3.1.9
   H+ + NADH + trans-3-cis-7-myristoleoyl-[acyl-carrier protein] <-> NAD + Tetradecenoyl-ACP  (cytosol)
   Genes: NC_011144_1_23624_22857

33. 3-oxoacyl-[acyl-carrier-protein] reductase (n-C16:1), EC 1.1.1.100
   H+ + NADPH + 3-oxo-cis-palm-9-eoyl-[acyl-carrier protein] <-> NADP + (R)-3-hydroxy-cis-palm-9-eoyl-[acyl-carrier protein]  (cytosol)
   Genes: NC_011144_1_1759508_1760245

34. 3-hydroxyacyl-[acyl-carrier-protein] dehydratase (n-C16:1), EC 4.2.1.59, 4.2.1.58, 4.2.1.60, 4.2.1.61
   (R)-3-hydroxy-cis-palm-9-eoyl-[acyl-carrier protein] -> H2O + trans-3-cis-9-palmitoleoyl-[acyl-carrier protein]  (cytosol)
   Genes: NC_011144_1_25713_25213

35. enoyl-[acyl-carrier-protein] reductase (NADH) (n-C16:1), EC 1.3.1.9
   H+ + NADH + trans-3-cis-9-palmitoleoyl-[acyl-carrier protein] <-> NAD + Hexadecenoyl-ACP  (cytosol)
   Genes: NC_011144_1_23624_22857

36. 3-oxoacyl-[acyl-carrier-protein] reductase (n-C18:0), EC 1.1.1.100
   H+ + NADPH + 3-Oxooctadecanoyl-[acyl-carrier protein] <-> NADP + R-3-Hydroxyoctadecanoyl-acyl-carrierprotein-  (cytosol)
   Genes: NC_011144_1_1759508_1760245

37. 3-hydroxyacyl-[acyl-carrier-protein] dehydratase (n-C18:0), EC 4.2.1.59, 4.2.1.58, 4.2.1.60, 4.2.1.61
   R-3-Hydroxyoctadecanoyl-acyl-carrierprotein- -> H2O + trans-octadec-2-enoyl-[acyl-carrier protein]  (cytosol)
   Genes: NC_011144_1_25713_25213
   KEGG R07764; MetaNetX MNXR94883

38. 3-oxoacyl-[acyl-carrier-protein] reductase (n-C18:1), EC 1.1.1.100
   H+ + NADPH + 3-oxo-cis-vacc-11-enoyl-[acyl-carrier protein] <-> NADP + (R)-3-hydroxy-cis-vacc-11-enoyl-[acyl-carrier protein]  (cytosol)
   Genes: NC_011144_1_1759508_1760245

39. 3-hydroxyacyl-[acyl-carrier-protein] dehydratase (n-C18:1), EC 4.2.1.59, 4.2.1.58, 4.2.1.60, 4.2.1.61
   (R)-3-hydroxy-cis-vacc-11-enoyl-[acyl-carrier protein] -> H2O + trans-3-cis-11-vacceoyl-[acyl-carrier protein]  (cytosol)
   Genes: NC_011144_1_25713_25213

40. enoyl-[acyl-carrier-protein] reductase (NADH) (n-C18:1), EC 1.3.1.9
   H+ + NADH + trans-3-cis-11-vacceoyl-[acyl-carrier protein] <-> NAD + Octadecenoyl-ACP  (cytosol)
   Genes: NC_011144_1_23624_22857

Genes: NC_011144_1_1882499_1881291, NC_011144_1_2697220_2698338, NC_011144_1_3208271_3207063, NC_011144_1_1326487_1327887, NC_011144_1_1526138_1527742, NC_011144_1_2136896_2138434, NC_011144_1_2306868_2308439, NC_011144_1_23624_22857, NC_011144_1_2389174_2390700, NC_011144_1_2878991_2877495, NC_011144_1_2881995_2880433, NC_011144_1_3138353_3136779, NC_011144_1_3489479_3490900, NC_011144_1_3738703_3737072, NC_011144_1_726438_727973, NC_011144_1_25713_25213, NC_011144_1_1759508_1760245